Streptomycin biosynthesis in Nitrobacter hamburgensis (strain X14 / DSM 10229)
Subsystem of Path2Models BMID000000141652, a genome-scale metabolic model of Nitrobacter hamburgensis (strain X14 / DSM 10229). It holds 8 reactions and 24 genes.
The model assigns no subsystems; reactions are grouped by the KEGG pathway of their KEGG reaction, so a group may be only a fragment of its pathway. Arrows are two-way because the pipeline did not curate directions.

- H(+) + beta-D-glucose 6-phosphate(2-) + ADP <=> ATP + D-glucopyranose in the intracellular. ATP:D-glucose 6-phosphotransferase (EC 2.7.1.1, 2.7.1.2), encoded by Nham_4371. KEGG R00299.
- H(+) + dTDP-4-dehydro-6-deoxy-L-mannose(2-) + NADPH <=> NADP(+) + dTDP-6-deoxy-beta-L-mannose in the intracellular. dTDP-6-deoxy-L-talose:NADP+ 4-oxidoreductase (EC 1.1.1.133, 1.1.1.134), encoded by Nham_1061 or Nham_3053 or MetaCyc_GHP7_1080_MONOMER or MetaCyc_GHP7_3104_MONOMER. KEGG R02776, R02777.
- dTDP-4-dehydro-6-deoxy-L-mannose(2-) <=> dTDP-4-dehydro-6-deoxy-alpha-D-glucose in the intracellular. dTDP-4-dehydro-6-deoxy-D-glucose 3,5-epimerase (EC 5.1.3.13), encoded by Nham_1060 or Nham_2769 or Nham_3055 or MetaCyc_GHP7_1079_MONOMER or MetaCyc_GHP7_2816_MONOMER or MetaCyc_GHP7_3106_MONOMER. KEGG R06514.
- H2O + dTDP-4-dehydro-6-deoxy-alpha-D-glucose <=> dTDP-alpha-D-glucose in the intracellular. dTDPglucose 4,6-hydro-lyase (EC 4.2.1.46), encoded by Nham_1058 or Nham_3054 or MetaCyc_GHP7_1077_MONOMER or MetaCyc_GHP7_3105_MONOMER. KEGG R06513.
- H(+) + diphosphate(3-) + dTDP-alpha-D-glucose <=> H(+) + dTTP(3-) + alpha-D-glucose 1-phosphate(2-) in the intracellular. dTTP:alpha-D-glucose-1-phosphate thymidylyltransferase (EC 2.7.7.24, 2.7.7.33), encoded by Nham_1059 or Nham_3052 or MetaCyc_GHP7_1078_MONOMER or MetaCyc_GHP7_3103_MONOMER. KEGG R02328.
- beta-D-glucose 6-phosphate(2-) <=> alpha-D-glucose 1-phosphate(2-) in the intracellular. alpha-D-Glucose 1-phosphate 1,6-phosphomutase (EC 5.4.2.2, 5.4.2.5), encoded by Nham_0458. KEGG R08639.
- beta-D-glucose 6-phosphate(2-) <=> 1D-myo-inositol 3-phosphate(2-) in the intracellular. 1D-myo-inositol-3-phosphate lyase (isomerizing) (EC 5.5.1.4), no gene assigned. KEGG R07324.
- H2O + 1D-myo-inositol 3-phosphate(2-) <=> myo-inositol + phosphate in the intracellular. 1D-myo-Inositol 3-phosphate phosphohydrolase (EC 3.1.3.25), encoded by Nham_1141 or Nham_3181 or Nham_3537 or MetaCyc_GHP7_3232_MONOMER. KEGG R01187.